One subsystem of Path2Models BMID000000140342, a genome-scale metabolic model of Corynebacterium resistens (strain DSM 45100 / JCM 12819 / GTC 2026): 25 reactions and 49 genes.
The model assigns no subsystems; reactions are grouped by the KEGG pathway of their KEGG reaction, so a group may be only a fragment of its pathway. Arrows are two-way because the pipeline did not curate directions.

- (6S)-5,6,7,8-tetrahydrofolate + N-formylmethionyl-tRNA(fMet) ⇌ 10-formyltetrahydrofolate(2-) + Met-tRNA(Met) in the intracellular. 10-Formyltetrahydrofolate:L-methionyl-tRNA N-formyltransferase (EC 2.1.2.9), encoded by CRES_1094.
- H(+) + diphosphate(3-) + AMP + Met-tRNA(Met) ⇌ ATP + L-methionine zwitterion + tRNA(Met) in the intracellular. L-Methionine:tRNAMet ligase (AMP-forming) (EC 6.1.1.10), encoded by CRES_1649 or MetaCyc_GIVW_1685_MONOMER.
- H(+) + ATP + L-cysteine zwitterion + tRNA(Cys) ⇌ diphosphate(3-) + AMP + L-cysteinyl-tRNA(Cys) in the intracellular. L-Cysteine:tRNA(Cys) ligase (AMP-forming) (EC 6.1.1.16), encoded by CRES_0219 or MetaCyc_GIVW_230_MONOMER.
- ATP + L-glutamate + tRNA(Glu) ⇌ diphosphate(3-) + AMP + L-glutamyl-tRNA(Glu) in the intracellular. L-glutamate:tRNA(Glu) ligase (AMP-forming) (EC 6.1.1.17, 6.1.1.24), encoded by CRES_1340 or CRES_2083 or MetaCyc_GIVW_1375_MONOMER or MetaCyc_GIVW_2127_MONOMER.
- H2O + ATP + L-glutamine zwitterion + L-glutamyl-tRNA(Glu) ⇌ 2 H(+) + ADP + L-glutamate + Gln-tRNA(Gln) + phosphate in the intracellular. Glu-tRNA(Gln):L-glutamine amido-ligase(ADP-forming) (EC 6.3.5.7), encoded by CRES_1380 or CRES_1385 or CRES_1386 or MetaCyc_GIVW_1415_MONOMER or MetaCyc_GIVW_1420_MONOMER or MetaCyc_GIVW_1421_MONOMER.
- H(+) + diphosphate(3-) + AMP + Gln-tRNA(Gln) ⇌ ATP + L-glutamine zwitterion + tRNA(Gln) in the intracellular. L-Glutamine:tRNA(Gln) ligase (AMP-forming) (EC 6.1.1.18), no gene assigned.
- H2O + ATP + L-glutamine zwitterion + L-aspartyl-tRNA(Asn) ⇌ 2 H(+) + ADP + L-glutamate + Asn-tRNA(Asn) + phosphate in the intracellular. Asp-tRNA(Asn):L-glutamine amido-ligase (ADP-forming) (EC 6.3.5.6), encoded by CRES_1380 or CRES_1385 or CRES_1386.
- H(+) + diphosphate(3-) + AMP + Asn-tRNA(Asn) ⇌ L-asparagine zwitterion + ATP + tRNA(Asn) in the intracellular. L-Asparagine:tRNA(Asn) ligase (AMP-forming) (EC 6.1.1.22), no gene assigned.
- H(+) + ATP + tRNA(Gln) + L-glutamate ⇌ diphosphate(3-) + AMP + L-glutamyl-tRNA(Glu) in the intracellular. L-Glutamate:tRNA(Gln) ligase (AMP-forming) (EC 6.1.1.24), encoded by MetaCyc_GIVW_1375_MONOMER.
- H(+) + diphosphate(3-) + AMP + L-isoleucyl-tRNA(Ile) ⇌ L-isoleucine zwitterion + ATP + tRNA(Ile) in the intracellular. L-Isoleucine:tRNA(Ile) ligase (AMP-forming) (EC 6.1.1.5), encoded by CRES_0804 or MetaCyc_GIVW_824_MONOMER.
- H(+) + diphosphate(3-) + AMP + L-histidyl-tRNA(His) ⇌ L-histidine zwitterion + ATP + tRNA(His) in the intracellular. L-Histidine:tRNA(His) ligase (AMP-forming) (EC 6.1.1.21), encoded by CRES_1126 or MetaCyc_GIVW_1152_MONOMER.
- H(+) + diphosphate(3-) + AMP + L-phenylalanyl-tRNA(Phe) ⇌ ATP + tRNA(Phe) + L-phenylalanine in the intracellular. L-Phenylalanine:tRNA(Ala) ligase (AMP-forming) (EC 6.1.1.20), encoded by CRES_0937 or CRES_0938 or MetaCyc_GIVW_958_MONOMER or MetaCyc_GIVW_959_MONOMER.
- 2 H(+) + diphosphate(3-) + AMP + Arg-tRNA(Arg) ⇌ ATP + L-argininium(1+) + tRNA(Arg) in the intracellular. L-Arginine:tRNA(Arg) ligase (AMP-forming) (EC 6.1.1.19), encoded by CRES_1435 or MetaCyc_GIVW_1469_MONOMER.
- H(+) + diphosphate(3-) + AMP + glycyl-tRNA(Gly) ⇌ glycine + ATP + tRNA(Gly) in the intracellular. glycine:tRNA(Gly) ligase (AMP-forming) (EC 6.1.1.14), encoded by CRES_0693 or MetaCyc_GIVW_711_MONOMER.
- ATP + L-aspartate(1-) + tRNA(Asp) ⇌ diphosphate(3-) + AMP + L-aspartyl-tRNA(Asn) in the intracellular. L-Aspartate:tRNA(Asp) ligase (AMP-forming) (EC 6.1.1.12, 6.1.1.23), encoded by CRES_1122 or MetaCyc_GIVW_1148_MONOMER.
- H(+) + diphosphate(3-) + AMP + L-seryl-tRNA(Ser) ⇌ ATP + L-serine + tRNA(Ser) in the intracellular. L-Serine:tRNA(Ser) ligase (AMP-forming) (EC 6.1.1.11), encoded by CRES_0522 or MetaCyc_GIVW_540_MONOMER.
- H(+) + ATP + L-serine + tRNA(Sec) ⇌ diphosphate(3-) + AMP + L-seryl-tRNA(Sec) in the intracellular. L-serine:tRNASec ligase (AMP-forming) (EC 6.1.1.11), encoded by CRES_0522 or MetaCyc_GIVW_540_MONOMER.
- H(+) + diphosphate(3-) + AMP + L-valyl-tRNA(Val) ⇌ L-valine zwitterion + ATP + tRNA(Val) in the intracellular. L-Valine:tRNAVal ligase (AMP-forming) (EC 6.1.1.9), encoded by CRES_0630 or MetaCyc_GIVW_651_MONOMER.
- H(+) + diphosphate(3-) + AMP + Ala-tRNA(Ala) ⇌ ATP + L-alanine zwitterion + tRNA(Ala) in the intracellular. L-Alanine:tRNA(Ala) ligase (AMP-forming) (EC 6.1.1.7), encoded by CRES_1119 or MetaCyc_GIVW_1145_MONOMER.
- H(+) + ATP + L-lysinium(1+) + MNXM95609 ⇌ diphosphate(3-) + AMP + L-lysyl-tRNA(Lys) in the intracellular. L-Lysine:tRNALys ligase (AMP-forming) (EC 6.1.1.6), encoded by CRES_0199 or CRES_0663 or MetaCyc_GIVW_210_MONOMER or MetaCyc_GIVW_682_MONOMER.
- H(+) + diphosphate(3-) + AMP + Leu-tRNA(Leu) ⇌ L-leucine zwitterion + ATP + tRNA(Leu) in the intracellular. L-Leucine:tRNA(Leu) ligase (AMP-forming) (EC 6.1.1.4), encoded by CRES_2150 or MetaCyc_GIVW_2199_MONOMER.
- H(+) + diphosphate(3-) + AMP + L-threonyl-tRNA(Thr) ⇌ L-threonine zwitterion + ATP + tRNA(Thr) in the intracellular. L-Threonine:tRNA(Thr) ligase (AMP-forming) (EC 6.1.1.3), encoded by CRES_1148 or MetaCyc_GIVW_1173_MONOMER.
- H(+) + diphosphate(3-) + AMP + L-tryptophyl-tRNA(Trp) ⇌ ATP + tRNA(Trp) + L-tryptophan zwitterion in the intracellular. L-Tryptophan -tRNA(Trp) ligase (AMP-forming) (EC 6.1.1.2), encoded by CRES_1779 or MetaCyc_GIVW_1815_MONOMER.
- H(+) + diphosphate(3-) + AMP + L-tyrosyl-tRNA(Tyr) ⇌ ATP + L-tyrosine zwitterion + tRNA(Tyr) in the intracellular. L-Tyrosine:tRNA(Tyr) ligase (AMP-forming) (EC 6.1.1.1), encoded by CRES_0954 or MetaCyc_GIVW_975_MONOMER.
- H(+) + diphosphate(3-) + AMP + L-prolyl-tRNA(Pro) ⇌ L-proline + ATP + tRNA(Pro) in the intracellular. L-proline:tRNA(Pro) ligase (AMP-forming) (EC 6.1.1.15), encoded by CRES_1239 or MetaCyc_GIVW_1271_MONOMER.

Subsystem: Aminoacyl-tRNA biosynthesis